Lipopolysaccharide biosynthesis in Clostridium beijerinckii NCIMB 8052
Subsystem of AGORA2 Clostridium beijerinckii NCIMB 8052, a genome-scale metabolic model of Clostridium beijerinckii NCIMB 8052, version 2.01. It holds 3 reactions and 4 genes.

1. 3-deoxy-manno-octulosonate cytidylyltransferase (KDOCT2), EC 2.7.7.38
   CTP + 3-Deoxy-D-manno-2-octulosonate => CMP-3-deoxy-D-manno-octulosonate + Diphosphate  (cytosol)
   Genes: g.689.peg.699

2. dTDP-4-dehydrorhamnose reductase, reversible (TDPDRRr), EC 1.1.1.133
   dTDP-4-dehydro-6-deoxy-L-mannose(2-) + H+ + NADPH <=> dTDP-L-rhamnose + NADP+  (cytosol)
   Genes: (g.689.peg.1362 or g.689.peg.4762) or (g.689.peg.4762 or g.689.peg.1362)

3. UDP-3-O-(3-hydroxymyristoyl)glucosamine acyltransferase (U23GAAT), EC 2.3.1.191
   (R)-3-Hydroxytetradecanoyl-[acyl-carrier protein] + UDP-3-O-(3-hydroxytetradecanoyl)-D-glucosamine => acyl carrier protein + H+ + UDP-2,3-bis(3-hydroxytetradecanoyl)glucosamine  (cytosol)
   Genes: g.689.peg.4359

Genes: g.689.peg.699, g.689.peg.1362, g.689.peg.4762, g.689.peg.4359